# Bacterial invasion of epithelial cells - Salmonella enterica subsp. enterica serovar Enteritidis P125109
KEGG pathway set05100
Organism: Salmonella enterica subsp. enterica serovar Enteritidis P125109 (Prokaryotes > Bacteria > Enterobacteria > Salmonella)
Genes are placed on KEGG's reference pathway by orthology. The organism may not use every step.
Class: Human Diseases > Infectious disease: bacterial

Many pathogenic bacteria can invade phagocytic and non-phagocytic cells and colonize them intracellularly, then become disseminated to other cells. Invasive bacteria induce their own uptake by non-phagocytic host cells (e.g. epithelial cells) using two mechanisms referred to as zipper model and trigger model. Listeria, Staphylococcus, Streptococcus, and Yersinia are examples of bacteria that enter using the zipper model. These bacteria express proteins on their surfaces that interact with cellular receptors, initiating signalling cascades that result in close apposition of the cellular membrane around the entering bacteria. Shigella and Salmonella are the examples of bacteria entering cells using the trigger model. These bacteria use type III secretion systems to inject protein effectors that interact with the actin cytoskeleton.

## Genes
sipD (SEN2724): pathogenicity island 1 effector protein [K13287]
sipC (SEN2725): pathogenicity island 1 effector protein [K13286]
sipB (SEN2726): pathogenicity island 1 effector protein [K13285]
sopD (SEN2784): possible secreted protein [K13739]
sipA (SEN2723): pathogenicity island 1 effector protein (function unknown) [K13284]
sptP (SEN2720): tyrosine phosphatase (associated with virulence) [K13740]
SEN1155: type III secretion system, secreted effector protein (SopE) [K13741]
sopE2 (SEN1182): invasion-associated secreted effector protein (sopE2) [K13741]
sopB (SEN0955): cell invasion protein [K13085; EC 3.1.3.78]
